# Metabolic pathways - Salmonella enterica subsp. enterica serovar Enteritidis P125109 (part 7 of 10)
KEGG pathway set01100
Organism: Salmonella enterica subsp. enterica serovar Enteritidis P125109 (Prokaryotes > Bacteria > Enterobacteria > Salmonella)
Genes are placed on KEGG's reference pathway by orthology. The organism may not use every step.

Further reactions:
Hexadecanoic acid <=> Palmitoyl-CoA. ATP + Hexadecanoic acid + CoA <=> AMP + Palmitoyl-CoA + Diphosphate (R01280, EC 6.2.1.3). Catalysed by long-chain-fatty-acid---CoA ligase: fadD (SEN1219).
Ubiquinone + NADH + H+ => Ubiquinol + NAD+. Ubiquinone + NADH + H+ + 4 H+ <=> Ubiquinol + NAD+ + 4 H+ (R11945, EC 7.1.1.2). Catalysed by NADH-quinone oxidoreductase subunit A: nuoA (SEN2310); NADH-quinone oxidoreductase subunit B: nuoB (SEN2309); NADH-quinone oxidoreductase subunit E: nuoE (SEN2307); NADH-quinone oxidoreductase subunit F: nuoF (SEN2306); NADH-quinone oxidoreductase subunit G: nuoG (SEN2305); NADH-quinone oxidoreductase subunit H: nuoH (SEN2304); NADH-quinone oxidoreductase subunit I: nuoI (SEN2303); NADH-quinone oxidoreductase subunit J: nuoJ (SEN2302); NADH-quinone oxidoreductase subunit K: nuoK (SEN2301); NADH-quinone oxidoreductase subunit L: nuoL (SEN2300); NADH-quinone oxidoreductase subunit M: nuoM (SEN2299); NADH-quinone oxidoreductase subunit N: nuoN (SEN2298); NADH-quinone oxidoreductase subunit C/D: nuoC (SEN2308).
D-Ribose 5-phosphate <=> 5-Phospho-alpha-D-ribose 1-diphosphate. ATP + D-Ribose 5-phosphate <=> AMP + 5-Phospho-alpha-D-ribose 1-diphosphate (R01049, EC 2.7.6.1). Catalysed by ribose-phosphate pyrophosphokinase: prsA (SEN1259).
2-Oxoadipate <=> Glutaryl-CoA. 2-Oxoadipate + CoA + NAD+ <=> Glutaryl-CoA + CO2 + NADH + H+ (R01933, EC 1.2.1.-). Catalysed by dihydrolipoyl dehydrogenase: lpdA; 2-oxoglutarate dehydrogenase E2 component (dihydrolipoamide succinyltransferase): sucB.
Malonyl-[acyl-carrier protein] + Hexadecanoyl-[acp] <=> 3-Oxostearoyl-[acp]. Hexadecanoyl-[acp] + Malonyl-[acyl-carrier protein] <=> 3-Oxostearoyl-[acp] + Acyl-carrier protein + CO2 (R07762, EC 2.3.1.179, 2.3.1.41). Catalysed by 3-oxoacyl-[acyl-carrier-protein] synthase I: fabB; 3-oxoacyl-[acyl-carrier-protein] synthase II: fabF.
3-Oxostearoyl-[acp] <=> (3R)-3-Hydroxyoctadecanoyl-[acyl-carrier protein]. 3-Oxostearoyl-[acp] + NADPH + H+ <=> (3R)-3-Hydroxyoctadecanoyl-[acyl-carrier protein] + NADP+ (R07763, EC 1.1.1.100). Catalysed by 3-oxoacyl-[acyl-carrier protein] reductase: fabG.
(3R)-3-Hydroxyoctadecanoyl-[acyl-carrier protein] <=> (2E)-Octadecenoyl-[acp]. (3R)-3-Hydroxyoctadecanoyl-[acyl-carrier protein] <=> (2E)-Octadecenoyl-[acp] + H2O (R07764, EC 2.3.1.-, 4.2.1.-). Catalysed by 3-hydroxyacyl-[acyl-carrier-protein] dehydratase: fabZ.
(2E)-Octadecenoyl-[acp] <=> Octadecanoyl-[acyl-carrier protein]. (2E)-Octadecenoyl-[acp] + NADH + H+ <=> Octadecanoyl-[acyl-carrier protein] + NAD+ (R07765, EC 1.3.1.9). Catalysed by enoyl-[acyl-carrier protein] reductase I: fabI.
Octanoic acid <=> [Lipoyl-carrier protein E2]-N6-octanoyl-L-lysine. ATP + Octanoic acid + Lipoyl-carrier protein E2 <=> [Lipoyl-carrier protein E2]-N6-octanoyl-L-lysine + AMP + Diphosphate (R12429, EC 6.3.1.20). Catalysed by lipoate---protein ligase: lplA (SEN4332).
Retinol <=> Retinal. Retinol + NAD+ <=> Retinal + NADH + H+ (R02124, EC 1.1.1.1). Catalysed by alcohol dehydrogenase: SEN3835; S-(hydroxymethyl)glutathione dehydrogenase / alcohol dehydrogenase: SEN1425; alcohol dehydrogenase, propanol-preferring: adhP (SEN1488).
CoA <=> Acyl-carrier protein. CoA + Apo-[acyl-carrier protein] <=> Adenosine 3',5'-bisphosphate + Acyl-carrier protein (R01625, EC 2.7.8.7, 2.7.8.-). Catalysed by holo-[acyl-carrier protein] synthase: acpS (SEN2557); enterobactin synthetase component D / holo-[acyl-carrier protein] synthase: entD (SEN0553); 4'-phosphopantetheinyl transferase: acpT (SEN3406).
Acyl-carrier protein <=> Pantetheine 4'-phosphate. Acyl-carrier protein + H2O <=> Pantetheine 4'-phosphate + Apo-[acyl-carrier protein] (R01623, EC 3.1.4.14). Catalysed by acyl carrier protein phosphodiesterase: yajB (SEN0386).
Pantetheine 4'-phosphate <=> Dephospho-CoA. Dephospho-CoA + H2O <=> Pantetheine 4'-phosphate + AMP (R03036, EC 3.6.1.9). Catalysed by nucleoside triphosphate diphosphatase: mazG (SEN2793).
Acetoacetyl-CoA <=> Acetoacetate. Acetoacetyl-CoA + Acetate <=> Acetoacetate + Acetyl-CoA (R01359, EC 2.8.3.8). Catalysed by acetate CoA-transferase: ydiF (SEN1687).
(S)-3-Hydroxybutanoyl-CoA <=> (R)-3-Hydroxybutanoyl-CoA (R03276, EC 5.1.2.3). Catalysed by 3-hydroxyacyl-CoA dehydrogenase / enoyl-CoA hydratase / 3-hydroxybutyryl-CoA epimerase: yfcX; 3-hydroxyacyl-CoA dehydrogenase / enoyl-CoA hydratase / 3-hydroxybutyryl-CoA epimerase / enoyl-CoA isomerase: fadB.
3-Oxopropanoate <=> beta-Alanine. beta-Alanine + 2-Oxoglutarate <=> 3-Oxopropanoate + L-Glutamate (R00908, EC 2.6.1.19). Catalysed by 4-aminobutyrate aminotransferase / (S)-3-amino-2-methylpropionate transaminase / 5-aminovalerate transaminase: gabT.
Propanoyl-CoA <=> Propanoyl phosphate. Propanoyl-CoA + Orthophosphate <=> Propanoyl phosphate + CoA (R00921, EC 2.3.1.222, 2.3.1.8). Catalysed by phosphate acetyltransferase: pta; phosphate propanoyltransferase: pduL (SEN2045).
Propanoyl-CoA <=> 2-Methylacetoacetyl-CoA. Propanoyl-CoA + Acetyl-CoA <=> CoA + 2-Methylacetoacetyl-CoA (R00927, EC 2.3.1.16). Catalysed by acetyl-CoA acyltransferase: yfcY, fadA.
2,5-Dichloro-4-oxohex-2-enedioate <=> 2,5-Dichloro-carboxymethylenebut-2-en-4-olide. 2,5-Dichloro-carboxymethylenebut-2-en-4-olide + H2O <=> 2,5-Dichloro-4-oxohex-2-enedioate (R06835, EC 3.1.1.45). Catalysed by carboxymethylenebutenolidase: dlhH (SEN3762).
Fumarate <=> L-Aspartate. L-Aspartate <=> Fumarate + Ammonia (R00490, EC 4.3.1.1). Catalysed by aspartate ammonia-lyase: aspA (SEN4096).
L-Glutamate <=> L-Glutamine. L-Glutamine + H2O <=> L-Glutamate + Ammonia (R00256, EC 3.5.1.2, 6.3.5.5). Catalysed by glutaminase: yneH (SEN1526); carbamoyl-phosphate synthase large subunit: carB; carbamoyl-phosphate synthase small subunit: carA.
2-Oxoglutaramate <=> 2-Oxoglutarate. 2-Oxoglutaramate + H2O <=> 2-Oxoglutarate + Ammonia (R00269, EC 3.5.1.3). Catalysed by omega-amidase: yafV (SEN0291).
L-Glutamate <=> D-Glutamate (R00260, EC 5.1.1.3). Catalysed by glutamate racemase: murI (SEN3925).
2-Oxoglutarate <=> L-Glutamate. 2 L-Glutamate + NADP+ <=> L-Glutamine + 2-Oxoglutarate + NADPH + H+ (R00114, EC 1.4.1.13). Catalysed by glutamate synthase (NADPH) large chain: gltB; glutamate synthase (NADPH) small chain: gltD.
L-Glutamate <=> (S)-1-Pyrroline-5-carboxylate. (S)-1-Pyrroline-5-carboxylate + NAD+ + 2 H2O <=> L-Glutamate + NADH + H+ (R00707, EC 1.2.1.88). Catalysed by RHH-type transcriptional regulator, proline utilization regulon repressor / proline dehydrogenase / delta 1-pyrroline-5-carboxylate dehydrogenase: SEN0986A.
2-Oxoglutarate <=> L-Glutamate. L-Glutamate + NAD+ + H2O <=> 2-Oxoglutarate + Ammonia + NADH + H+ (R00243, EC 1.4.1.3). Catalysed by glutamate dehydrogenase (NAD(P)+): SEN1242.
Glyoxylate <=> 2-Hydroxy-3-oxopropanoate. 2 Glyoxylate <=> 2-Hydroxy-3-oxopropanoate + CO2 (R00013, EC 4.1.1.47). Catalysed by tartronate-semialdehyde synthase: gcl (SEN0498).
2-Hydroxy-3-oxopropanoate <=> 2-Dehydro-3-deoxy-D-glucarate. 2-Hydroxy-3-oxopropanoate + Pyruvate <=> 2-Dehydro-3-deoxy-D-glucarate (R03277, EC 4.1.2.20). Catalysed by 2-dehydro-3-deoxyglucarate aldolase: garL (SEN3089).
Glyoxylate <=> Glycolate. Glycolate + NADP+ <=> Glyoxylate + NADPH + H+ (R00465, EC 1.1.1.79). Catalysed by glyoxylate/hydroxypyruvate/2-ketogluconate reductase: yiaE; glyoxylate/hydroxypyruvate reductase: ycdW.
(4R)-4-Hydroxy-2-oxoglutarate <=> L-erythro-4-Hydroxyglutamate. L-erythro-4-Hydroxyglutamate + 2-Oxoglutarate <=> (4R)-4-Hydroxy-2-oxoglutarate + L-Glutamate (R05052, EC 2.6.1.1). Catalysed by aspartate aminotransferase: aspC.
L-erythro-4-Hydroxyglutamate <=> L-1-Pyrroline-3-hydroxy-5-carboxylate. L-1-Pyrroline-3-hydroxy-5-carboxylate + NAD+ + 2 H2O <=> L-erythro-4-Hydroxyglutamate + NADH + H+ (R04444, EC 1.2.1.88). Catalysed by RHH-type transcriptional regulator, proline utilization regulon repressor / proline dehydrogenase / delta 1-pyrroline-5-carboxylate dehydrogenase: SEN0986A.
L-erythro-4-Hydroxyglutamate <=> L-1-Pyrroline-3-hydroxy-5-carboxylate. L-1-Pyrroline-3-hydroxy-5-carboxylate + NADP+ + 2 H2O <=> L-erythro-4-Hydroxyglutamate + NADPH + H+ (R04445, EC 1.2.1.88). Catalysed by RHH-type transcriptional regulator, proline utilization regulon repressor / proline dehydrogenase / delta 1-pyrroline-5-carboxylate dehydrogenase: SEN0986A.
L-erythro-4-Hydroxyglutamate <=> L-4-Hydroxyglutamate semialdehyde. L-erythro-4-Hydroxyglutamate + NADH + H+ <=> L-4-Hydroxyglutamate semialdehyde + NAD+ + H2O (R05051, EC 1.2.1.88). Catalysed by RHH-type transcriptional regulator, proline utilization regulon repressor / proline dehydrogenase / delta 1-pyrroline-5-carboxylate dehydrogenase: SEN0986A.
Pyridoxine <=> Pyridoxine phosphate. ATP + Pyridoxine <=> ADP + Pyridoxine phosphate (R01909, EC 2.7.1.35). Catalysed by pyridoxine kinase: pdxY (SEN1597), pdxK (SEN2416).
Hydroxypyruvate <=> 2-Hydroxy-3-oxopropanoate (R01394, EC 5.3.1.22). Catalysed by hydroxypyruvate isomerase: gip (SEN0499).
Glycine <=> L-2-Amino-3-oxobutanoic acid. Acetyl-CoA + Glycine <=> CoA + L-2-Amino-3-oxobutanoic acid (R00371, EC 2.3.1.29). Catalysed by glycine C-acetyltransferase: kbl (SEN3531).
Glycine <=> L-Threonine. L-Threonine <=> Glycine + Acetaldehyde (R00751, EC 4.1.2.48). Catalysed by threonine aldolase: ltaA (SEN0842).
L-Threonine <=> L-2-Amino-3-oxobutanoic acid. L-Threonine + NAD+ <=> L-2-Amino-3-oxobutanoic acid + NADH + H+ (R01465, EC 1.1.1.103). Catalysed by threonine 3-dehydrogenase: tdh (SEN3530).
Ammonia <=> Hydroxylamine. Ammonia + NAD+ + H2O <=> Hydroxylamine + NADH + H+ (R00143, EC 1.7.99.1). Catalysed by hydroxylamine reductase: hcp (SEN0845).
Ammonia <=> Carbamoyl phosphate. ATP + Ammonia + HCO3- <=> ADP + Carbamoyl phosphate + H2O (R00150, EC 2.7.2.2). Catalysed by carbamate kinase: arcC (SEN0513), SEN4217.
Carbamoyl phosphate + Oxamate <=> Oxalureate. Carbamoyl phosphate + Oxamate <=> Orthophosphate + Oxalureate (R02937, EC 2.1.3.5). Catalysed by oxamate carbamoyltransferase subunit AllF: fdrA (SEN0510).
L-Aspartate <=> D-Aspartate (R00491, EC 5.1.1.13). Catalysed by aspartate racemase: SEN4271.
Pyruvate <=> (S)-Lactate. (S)-Lactate + 2 Ferricytochrome c <=> Pyruvate + 2 Ferrocytochrome c + 2 H+ (R00196, EC 1.1.2.3). Catalysed by L-lactate dehydrogenase (cytochrome): lldD (SEN3516).
Acetate <=> Acetyl adenylate. ATP + Acetate <=> Diphosphate + Acetyl adenylate (R00316, EC 6.2.1.1). Catalysed by acetyl-CoA synthetase: acs.
Acetyl adenylate <=> Acetyl-CoA. Acetyl adenylate + CoA <=> AMP + Acetyl-CoA (R00236, EC 6.2.1.1). Catalysed by acetyl-CoA synthetase: acs.
Acetaldehyde <=> Acetate. Acetaldehyde + NADP+ + H2O <=> Acetate + NADPH + H+ (R00711, EC 1.2.1.-). Catalysed by aldehyde dehydrogenase: aldB (SEN3502).
Acetaldehyde <=> Phosphonoacetaldehyde. Phosphonoacetaldehyde + H2O <=> Acetaldehyde + Orthophosphate (R00747, EC 3.11.1.1). Catalysed by phosphonoacetaldehyde hydrolase: phnX (SEN0414).
Acetyl phosphate <=> Acetate. Acetyl phosphate + H2O <=> Acetate + Orthophosphate (R00317, EC 3.6.1.7). Catalysed by acylphosphatase: yccX (SEN0948).
Pyruvate <=> Acetyl-CoA. Acetyl-CoA + Formate <=> CoA + Pyruvate (R00212, EC 2.3.1.54). Catalysed by formate C-acetyltransferase: pflB (SEN0877), tdcE (SEN3082).
Pyruvate <=> (R)-Lactate. (R)-Lactate + NAD+ <=> Pyruvate + NADH + H+ (R00704, EC 1.1.1.28). Catalysed by D-lactate dehydrogenase (quinone): dld (SEN2161); D-lactate dehydrogenase: ldhA (SEN1405).
Pyruvate <=> L-Cysteine. L-Cysteine + H2O <=> Hydrogen sulfide + Pyruvate + Ammonia (R00782, EC 4.4.1.13). Catalysed by cysteine-S-conjugate beta-lyase: metC; cysteine-S-conjugate beta-lyase: SEN1498.
L-Cystine <=> Thiocysteine. L-Cystine + H2O <=> Pyruvate + Ammonia + Thiocysteine (R02408, EC 4.4.1.13). Catalysed by cysteine-S-conjugate beta-lyase: metC; cysteine-S-conjugate beta-lyase: SEN1498.
L-Cysteate <=> 3-Sulfopyruvate. L-Cysteate + 2-Oxoglutarate <=> 3-Sulfopyruvate + L-Glutamate (R02433, EC 2.6.1.1). Catalysed by aspartate aminotransferase: aspC.
D-Alanine <=> D-Alanyl-D-alanine. ATP + 2 D-Alanine <=> ADP + Orthophosphate + D-Alanyl-D-alanine (R01150, EC 6.3.2.4). Catalysed by D-alanine-D-alanine ligase: ddlB (SEN0131), ddlA (SEN0363).
Pyruvate <=> Mercaptopyruvate. Mercaptopyruvate + Thioredoxin <=> Hydrogen sulfide + Pyruvate + Thioredoxin disulfide (R03105, EC 2.8.1.2). Catalysed by thiosulfate/3-mercaptopyruvate sulfurtransferase: sseA (SEN2513).
L-Cysteine <=> D-Cysteine (R00903, EC 5.1.1.10). Catalysed by amino-acid racemase: ygeA.
D-Cysteine <=> Pyruvate. D-Cysteine + H2O <=> Hydrogen sulfide + Ammonia + Pyruvate (R01874, EC 4.4.1.15). Catalysed by D-cysteine desulfhydrase: yedO (SEN1054).
Pyruvate <=> Acetate. Pyruvate + Ubiquinone + H2O <=> Acetate + Ubiquinol + CO2 (R03145, EC 1.2.5.1). Catalysed by pyruvate dehydrogenase (quinone): poxB (SEN0843).
3-Sulfinylpyruvate <=> 3-Sulfino-L-alanine. 3-Sulfino-L-alanine + 2-Oxoglutarate <=> 3-Sulfinylpyruvate + L-Glutamate (R02619, EC 2.6.1.1). Catalysed by aspartate aminotransferase: aspC.
L-Cysteine + [Enzyme]-cysteine <=> [Enzyme]-S-sulfanylcysteine. [Enzyme]-cysteine + L-Cysteine <=> [Enzyme]-S-sulfanylcysteine + L-Alanine (R07460, EC 2.8.1.7). Catalysed by cysteine desulfurase: nifS (SEN2523).
Pyruvate <=> (R)-Lactate. (R)-Lactate + Quinone <=> Pyruvate + Hydroquinone (R11591, EC 1.1.5.12). Catalysed by D-lactate dehydrogenase (quinone): dld.
Mercaptopyruvate <=> L-Cysteine. L-Cysteine + 2-Oxoglutarate <=> Mercaptopyruvate + Glutamate (R00896, EC 2.6.1.1). Catalysed by aspartate aminotransferase: aspC.
Methylglyoxal <=> Hydroxyacetone. Methylglyoxal + NADPH + H+ <=> Hydroxyacetone + NADP+ (R02528, EC 1.1.1.-). Catalysed by NADP-dependent alcohol dehydrogenase: yqhD (SEN3007).
Methylglyoxal <=> Hydroxyacetone. Methylglyoxal + NADH + H+ <=> Hydroxyacetone + NAD+ (R10718, EC 1.1.1.-). Catalysed by methylglyoxal reductase: SEN1753.
Phosphoenolpyruvate <=> Pyruvate. Nucleoside triphosphate + Pyruvate <=> NDP + Phosphoenolpyruvate (R02320, EC 2.7.1.40). Catalysed by pyruvate kinase: pykA, pykF.
Oxaloacetate <=> L-Aspartate. L-Aspartate + H2O + Oxygen <=> Oxaloacetate + Ammonia + Hydrogen peroxide (R00357, EC 1.4.3.16). Catalysed by L-aspartate oxidase: nadB.
Oxaloacetate <=> Pyruvate. Oxaloacetate + 2 Sodium cation <=> Pyruvate + CO2 + 2 Sodium cation (R12212, EC 7.2.4.2). Catalysed by oxaloacetate decarboxylase (Na+ extruding) subunit alpha: SEN0056, SEN0712, SEN3185; oxaloacetate decarboxylase (Na+ extruding) subunit gamma: SEN0057, dcoC (SEN0711), SEN3186; carboxybiotin decarboxylase: SEN0055, SEN0713, SEN3184.
L-Threonine <=> L-Threonine O-3-phosphate. L-Threonine + ATP <=> L-Threonine O-3-phosphate + ADP (R06531, EC 2.7.1.177). Catalysed by L-threonine kinase: pduX (SEN2056).
L-Threonine O-3-phosphate <=> D-1-Aminopropan-2-ol O-phosphate. L-Threonine O-3-phosphate <=> D-1-Aminopropan-2-ol O-phosphate + CO2 (R06530, EC 4.1.1.81). Catalysed by threonine-phosphate decarboxylase: cobD (SEN0613).
2-Oxoglutarate <=> Succinyl-CoA. 2-Oxoglutarate + CoA + NAD+ <=> Succinyl-CoA + CO2 + NADH + H+ (R08549, EC 1.2.1.105). Catalysed by 2-oxoglutarate dehydrogenase E1 component: sucA; dihydrolipoyl dehydrogenase: lpdA; 2-oxoglutarate dehydrogenase E2 component (dihydrolipoamide succinyltransferase): sucB.
D-Glutamate <=> D-Glutamine. D-Glutamine + H2O <=> D-Glutamate + Ammonia (R01579, EC 3.5.1.2). Catalysed by glutaminase: yneH.
L-Glutamine <=> D-Glutamine (R00579, EC 5.1.1.10). Catalysed by amino-acid racemase: ygeA.
(3S)-Citramalyl-CoA <=> Itaconyl-CoA. (3S)-Citramalyl-CoA <=> Itaconyl-CoA + H2O (R02491, EC 4.2.1.56). Catalysed by itaconyl-CoA hydratase: SEN2962.
Succinate semialdehyde <=> 2,4-Dihydroxyhept-2-enedioate. Succinate semialdehyde + Pyruvate <=> 2,4-Dihydroxyhept-2-enedioate (R01647, EC 4.1.2.52). Catalysed by 4-hydroxy-2-oxoheptanedioate aldolase: hpaI (SEN0970).
4-Hydroxybutanoic acid <=> Succinate semialdehyde. 4-Hydroxybutanoic acid + NAD+ <=> Succinate semialdehyde + NADH + H+ (R01644, EC 1.1.1.61). Catalysed by 4-hydroxybutyrate dehydrogenase / sulfolactaldehyde 3-reductase: yihU.
2-Methylpropanoyl-CoA <=> 2-Methylprop-2-enoyl-CoA. 2-Methylpropanoyl-CoA + Acceptor <=> 2-Methylprop-2-enoyl-CoA + Reduced acceptor (R02661, EC 1.3.8.7). Catalysed by acyl-CoA dehydrogenase: SEN0803.
2-Methylprop-2-enoyl-CoA <=> (S)-3-Hydroxyisobutyryl-CoA. 2-Methylprop-2-enoyl-CoA + H2O <=> (S)-3-Hydroxyisobutyryl-CoA (R04224, EC 4.2.1.17). Catalysed by 3-hydroxyacyl-CoA dehydrogenase / enoyl-CoA hydratase / 3-hydroxybutyryl-CoA epimerase: yfcX; 3-hydroxyacyl-CoA dehydrogenase / enoyl-CoA hydratase / 3-hydroxybutyryl-CoA epimerase / enoyl-CoA isomerase: fadB.
(S)-Methylmalonate semialdehyde <=> L-3-Aminoisobutanoate. L-3-Aminoisobutanoate + 2-Oxoglutarate <=> (S)-Methylmalonate semialdehyde + L-Glutamate (R04188, EC 2.6.1.22). Catalysed by 4-aminobutyrate aminotransferase / (S)-3-amino-2-methylpropionate transaminase / 5-aminovalerate transaminase: gabT.
(9Z,12Z,15Z)-Octadecatrienoic acid <=> Phosphatidylcholine. Phosphatidylcholine + H2O <=> 1-Acyl-sn-glycero-3-phosphocholine + (9Z,12Z,15Z)-Octadecatrienoic acid (R07859, EC 3.1.1.4). Catalysed by phospholipase A1/A2: pldA (SEN3752).
(9Z,12Z,15Z)-Octadecatrienoic acid <=> Phosphatidylcholine. Phosphatidylcholine + H2O <=> 2-Acyl-sn-glycero-3-phosphocholine + (9Z,12Z,15Z)-Octadecatrienoic acid (R07860, EC 3.1.1.32). Catalysed by phospholipase A1/A2: pldA.
D-Phenylalanine <=> Phenylpyruvate. D-Phenylalanine + H2O + Quinone <=> Phenylpyruvate + Ammonia + Hydroquinone (R01374, EC 1.4.5.1). Catalysed by D-amino-acid dehydrogenase: dadA (SEN1234).
Phenylacetic acid <=> Phenylacetaldehyde. Phenylacetaldehyde + NAD+ + H2O <=> Phenylacetic acid + NADH + H+ (R02536, EC 1.2.1.39). Catalysed by phenylacetaldehyde dehydrogenase: SEN2972.
2,5-Dihydroxybenzoate <=> Maleylpyruvate. 2,5-Dihydroxybenzoate + Oxygen <=> Maleylpyruvate (R02656, EC 1.13.11.4). Catalysed by gentisate 1,2-dioxygenase: SEN2171.
3-Fumarylpyruvate <=> Fumarate + Pyruvate. 3-Fumarylpyruvate + H2O <=> Fumarate + Pyruvate (R01085, EC 3.7.1.20). Catalysed by fumarylpyruvate hydrolase: SEN2170.
L-Phenylalanine <=> N-Acetyl-L-phenylalanine. Acetyl-CoA + L-Phenylalanine <=> CoA + N-Acetyl-L-phenylalanine (R00693, EC 2.3.1.53). Catalysed by L-phenylalanine/L-methionine N-acetyltransferase: yhhY (SEN3369).
L-Phenylalanine <=> 2-Phenylacetamide. L-Phenylalanine + Oxygen <=> 2-Phenylacetamide + CO2 (R00698, EC 1.11.1.21). Catalysed by catalase-peroxidase: katG (SEN3900).
4-Hydroxyphenylacetaldehyde <=> 4-Hydroxyphenylacetate. 4-Hydroxyphenylacetaldehyde + NAD+ + H2O <=> 4-Hydroxyphenylacetate + NADH + H+ (R02695, EC 1.2.1.39). Catalysed by phenylacetaldehyde dehydrogenase: SEN2972.
4-Hydroxyphenylacetate <=> 3,4-Dihydroxyphenylacetate. 4-Hydroxyphenylacetate + Oxygen + NADH + H+ <=> 3,4-Dihydroxyphenylacetate + NAD+ + H2O (R02698, EC 1.14.14.9). Catalysed by 4-hydroxyphenylacetate 3-monooxygenase: hpaB (SEN0963); flavin reductase (NADH): hpaC.
Mandelonitrile <=> Prunasin. Prunasin + H2O <=> Mandelonitrile + D-Glucose (R02558, EC 3.2.1.21). Catalysed by beta-glucosidase: bglX (SEN2160).
Prunasin <=> Amygdalin. Prunasin + D-Glucose <=> Amygdalin + H2O (R02985, EC 3.2.1.21). Catalysed by beta-glucosidase: bglX.
Quercetin <=> Isoquercitrin. Isoquercitrin + H2O <=> Quercetin + beta-D-Glucose (R13065, EC 3.2.1.21). Catalysed by beta-glucosidase: bglX.
4-Coumaryl alcohol <=> p-Hydroxyphenyl lignin (R04007, EC 1.11.1.21). Catalysed by catalase-peroxidase: katG.
Coniferyl alcohol <=> Guaiacyl lignin (R02596, EC 1.11.1.21). Catalysed by catalase-peroxidase: katG.
Sinapyl alcohol <=> Syringyl lignin (R03919, EC 1.11.1.21). Catalysed by catalase-peroxidase: katG.
Itaconate <=> Itaconyl-CoA. ATP + Itaconate + CoA <=> ADP + Orthophosphate + Itaconyl-CoA (R02404, EC 6.2.1.5). Catalysed by succinyl-CoA synthetase alpha subunit: sucD; succinyl-CoA synthetase beta subunit: sucC.
Itaconate <=> Itaconyl-CoA. Succinyl-CoA + Itaconate <=> Succinate + Itaconyl-CoA (R02407, EC 2.8.3.-). Catalysed by itaconate CoA-transferase: SEN2961.
Glycerone phosphate <=> Methylglyoxal. Glycerone phosphate <=> Methylglyoxal + Orthophosphate (R01016, EC 4.2.3.3). Catalysed by methylglyoxal synthase: mgsA (SEN0941).
D-Ribulose 5-phosphate <=> D-Ribulose. ATP + D-Ribulose <=> ADP + D-Ribulose 5-phosphate (R01526, EC 2.7.1.16). Catalysed by L-ribulokinase: araB (SEN0104).
GTP <=> GMP. GTP + H2O <=> GMP + Diphosphate (R00426, EC 3.6.1.9). Catalysed by nucleoside triphosphate diphosphatase: mazG.
GTP <=> Guanosine 3'-diphosphate 5'-triphosphate. ATP + GTP <=> AMP + Guanosine 3'-diphosphate 5'-triphosphate (R00429, EC 2.7.6.5). Catalysed by GTP pyrophosphokinase: relA (SEN2801); GTP diphosphokinase / guanosine-3',5'-bis(diphosphate) 3'-diphosphatase: spoT (SEN3564).
Guanosine 3'-diphosphate 5'-triphosphate <=> Guanosine 3',5'-bis(diphosphate). Guanosine 3'-diphosphate 5'-triphosphate + H2O <=> Guanosine 3',5'-bis(diphosphate) + Orthophosphate (R03409, EC 3.6.1.11, 3.6.1.40). Catalysed by exopolyphosphatase / guanosine-5'-triphosphate,3'-diphosphate pyrophosphatase: ppx (SEN2483), gppA (SEN3719).
Guanosine 3',5'-bis(diphosphate) <=> GDP. Guanosine 3',5'-bis(diphosphate) + H2O <=> GDP + Diphosphate (R00336, EC 3.1.7.2). Catalysed by GTP diphosphokinase / guanosine-3',5'-bis(diphosphate) 3'-diphosphatase: spoT.
GDP <=> GTP. GTP + Pyruvate <=> GDP + Phosphoenolpyruvate (R00430, EC 2.7.1.40). Catalysed by pyruvate kinase: pykA, pykF.
GTP <=> 3',5'-Cyclic GMP. GTP <=> 3',5'-Cyclic GMP + Diphosphate (R00434, EC 4.6.1.1). Catalysed by adenylate cyclase, class 1: cyaA (SEN3740).
GMP <=> Guanosine. ATP + Guanosine <=> ADP + GMP (R01228, EC 2.7.1.73). Catalysed by inosine kinase: gsk (SEN0472).
Guanine <=> GMP. GMP + Diphosphate <=> Guanine + 5-Phospho-alpha-D-ribose 1-diphosphate (R01229, EC 2.4.2.22, 2.4.2.8). Catalysed by hypoxanthine phosphoribosyltransferase: hpt (SEN0175); xanthine phosphoribosyltransferase: gpt (SEN0300).
Xanthine <=> Xanthosine 5'-phosphate. Xanthosine 5'-phosphate + Diphosphate <=> Xanthine + 5-Phospho-alpha-D-ribose 1-diphosphate (R02142, EC 2.4.2.22, 2.4.2.8). Catalysed by hypoxanthine phosphoribosyltransferase: hpt; xanthine phosphoribosyltransferase: gpt.
Xanthosine 5'-phosphate <=> Xanthosine. Xanthosine 5'-phosphate + H2O <=> Xanthosine + Orthophosphate (R02719, EC 3.1.3.5). Catalysed by 5'-nucleotidase: nagD; 5'/3'-nucleotidase: surE; 5'-nucleotidase / UDP-sugar diphosphatase: ushA.
Xanthosine <=> Xanthine. Xanthosine + Orthophosphate <=> Xanthine + alpha-D-Ribose 1-phosphate (R02297, EC 2.4.2.1). Catalysed by purine-nucleoside phosphorylase: xapA; purine-nucleoside phosphorylase: deoD; purine/pyrimidine-nucleoside phosphorylase: yaiE.
dGTP <=> dGMP. dGTP + H2O <=> dGMP + Diphosphate (R01855, EC 3.6.1.-). Catalysed by XTP/dITP diphosphohydrolase: yggV (SEN2946).
dGTP <=> Deoxyguanosine. dGTP + H2O <=> Deoxyguanosine + Triphosphate (R01856, EC 3.1.5.1). Catalysed by dGTPase: dgt (SEN0213).
Deoxyguanosine <=> dGMP. dGMP + H2O <=> Deoxyguanosine + Orthophosphate (R01968, EC 3.1.3.5, 3.1.3.89). Catalysed by 5'-nucleotidase: nagD; 5'/3'-nucleotidase: surE; 5'-nucleotidase: SEN1960; 5'-deoxynucleotidase: SEN2314; 5'-nucleotidase / UDP-sugar diphosphatase: ushA.
Deoxyguanosine <=> Guanine. Deoxyguanosine + Orthophosphate <=> Guanine + 2-Deoxy-D-ribose 1-phosphate (R01969, EC 2.4.2.1). Catalysed by purine-nucleoside phosphorylase: xapA; purine-nucleoside phosphorylase: deoD.
GTP <=> dGTP. GTP + Formate <=> dGTP + CO2 + H2O (R11633, EC 1.1.98.6). Catalysed by ribonucleoside-triphosphate reductase (formate): nrdD (SEN4202).
Dihydrofolate <=> Folate. Dihydrofolate + NAD+ <=> Folate + NADH + H+ (R02235, EC 1.5.1.3). Catalysed by dihydrofolate reductase: folA.
Folate <=> Tetrahydrofolate. Tetrahydrofolate + 2 NAD+ <=> Folate + 2 NADH + 2 H+ (R00937, EC 1.5.1.3). Catalysed by dihydrofolate reductase: folA.
Tetrahydrofolate <=> 10-Formyltetrahydrofolate. 10-Formyltetrahydrofolate + H2O <=> Formate + Tetrahydrofolate (R00944, EC 3.5.1.10). Catalysed by formyltetrahydrofolate deformylase: purU (SEN1280).
Folinic acid <=> 5,10-Methenyltetrahydrofolate. ATP + Folinic acid + H+ <=> ADP + Orthophosphate + 5,10-Methenyltetrahydrofolate (R02301, EC 6.3.3.2). Catalysed by 5-formyltetrahydrofolate cyclo-ligase: ygfA (SEN2904).
Tetrahydrofolate <=> 10-Formyltetrahydrofolate. L-Methionyl-tRNA + 10-Formyltetrahydrofolate <=> Tetrahydrofolate + N-Formylmethionyl-tRNA (R03940, EC 2.1.2.9). Catalysed by methionyl-tRNA formyltransferase: fmt (SEN3235).
Tetrahydrofolate <=> 5,10-Methenyltetrahydrofolate. 5'-Phosphoribosylglycinamide + 5,10-Methenyltetrahydrofolate + H2O <=> 5'-Phosphoribosyl-N-formylglycinamide + Tetrahydrofolate (R04326, EC 2.1.2.2). Catalysed by phosphoribosylglycinamide formyltransferase 1: purN.
Folate <=> Tetrahydrofolate. Tetrahydrofolate + 2 NADP+ <=> Folate + 2 NADPH + 2 H+ (R00940, EC 1.5.1.3). Catalysed by dihydrofolate reductase: folA.
Dihydrofolate <=> Folate. Dihydrofolate + NADP+ <=> Folate + NADPH + H+ (R02236, EC 1.5.1.3). Catalysed by dihydrofolate reductase: folA.
Hydrogen sulfide <=> Thiosulfate. Thiosulfate + Menaquinol <=> Sulfite + Hydrogen sulfide + Menaquinone (R10149, EC 1.8.5.5). Catalysed by thiosulfate reductase / polysulfide reductase chain A: phsA (SEN2063); thiosulfate reductase electron transport protein: phsB (SEN2062); thiosulfate reductase cytochrome b subunit: phsC (SEN2061).
Thiosulfate <=> Sulfite. Thiosulfate + Cyanide ion <=> Sulfite + Thiocyanate (R01931, EC 2.8.1.1). Catalysed by thiosulfate/3-mercaptopyruvate sulfurtransferase: sseA; thiosulfate sulfurtransferase: glpE (SEN3350); thiosulfate sulfurtransferase: pspE (SEN1347).
P1,P4-Bis(5'-adenosyl)tetraphosphate <=> ADP. P1,P4-Bis(5'-adenosyl)tetraphosphate + H2O <=> 2 ADP (R00125, EC 3.6.1.41). Catalysed by bis(5'-nucleosyl)-tetraphosphatase (symmetrical): apaH (SEN0090).
AMP <=> Adenine. AMP + H2O <=> Adenine + D-Ribose 5-phosphate (R00182, EC 3.2.2.4). Catalysed by AMP nucleosidase: amn (SEN2007); pyrimidine/purine-5'-nucleotide nucleosidase: ygdH (SEN2813).
Adenosine <=> Adenine. Adenosine + Orthophosphate <=> Adenine + alpha-D-Ribose 1-phosphate (R01561, EC 2.4.2.1). Catalysed by purine-nucleoside phosphorylase: xapA; purine-nucleoside phosphorylase: deoD; purine-nucleoside/S-methyl-5'-thioadenosine phosphorylase / adenosine deaminase: yfiH; purine/pyrimidine-nucleoside phosphorylase: yaiE.
AMP <=> Adenine. AMP + Diphosphate <=> Adenine + 5-Phospho-alpha-D-ribose 1-diphosphate (R00190, EC 2.4.2.7). Catalysed by adenine phosphoribosyltransferase: apt (SEN0464).
ATP <=> AMP. ATP + H2O <=> AMP + Diphosphate (R00087, EC 3.6.1.9). Catalysed by nucleoside triphosphate diphosphatase: mazG.
